A KEGG organism pathway
Organism: Megalobrama amblycephala (Wuchang bream) (Eukaryotes > Animals > Fishes > Cypriniformes) (part 14 of 14)
The steps and any description are KEGG's general ones. This genome's genes are matched to them by orthology.

[Further reactions]
9-cis-Retinal <=> 9-cis-Retinoic acid. 9-cis-Retinal + Oxygen + H2O <=> 9-cis-Retinoic acid + Hydrogen peroxide (R08384, EC 1.2.3.1). Catalysed by aldehyde oxidase: aox5, aox6.
9-cis-Retinal <=> 9-cis-Retinoic acid. 9-cis-Retinal + NAD+ + H2O <=> 9-cis-Retinoic acid + NADH + H+ (R08385, EC 1.2.1.36). Catalysed by retinal dehydrogenase: aldh1a3, aldh1a2.
9-cis-Retinol <=> 9-cis-Retinal. 9-cis-Retinol + NADP+ <=> 9-cis-Retinal + NADPH + H+ (R08383, EC 1.1.1.-). Catalysed by dehydrogenase/reductase SDR family member 4: dhrs4; retinol dehydrogenase 12: si:dkey-94e7.2, si:dkey-73n8.3, zgc:112332, rdh12l, si:ch211-107o10.3, crdh, rdh12, crdhl.
Allopregnanolone <=> 5alpha-Pregnane-3alpha,17alpha-diol-20-one. Allopregnanolone + [Reduced NADPH---hemoprotein reductase] + Oxygen <=> 5alpha-Pregnane-3alpha,17alpha-diol-20-one + [Oxidized NADPH---hemoprotein reductase] + H2O (R13213, EC 1.14.14.19). Catalysed by steroid 17alpha-monooxygenase / 17alpha-hydroxyprogesterone deacetylase: 125260617, cyp17a1, 125276972.
N-Acetyl-D-galactosamine <=> N-Acetyl-alpha-D-galactosamine 1-phosphate. N-Acetyl-D-galactosamine + ATP <=> N-Acetyl-alpha-D-galactosamine 1-phosphate + ADP (R08967, EC 2.7.1.157). Catalysed by N-acetylgalactosamine kinase: galk2 (125246772).
Links Long-chain acyl-CoA and CoA. Long-chain acyl-CoA + H2O <=> Long-chain fatty acid + CoA (R09450, EC 3.1.2.2). Catalysed by acyl-coenzyme A thioesterase 1/2/4: acot19, 125275548, 125277810, 125277968, 125277970; acyl-coenzyme A thioesterase THEM4: them4 (125243411); acyl-coenzyme A thioesterase 7: acot7; acyl-coenzyme A thioesterase MBLAC2: mblac2 (125267478).
Prostaglandin F2alpha <=> Prostaglandin H2. Thioredoxin + Prostaglandin H2 <=> Thioredoxin disulfide + Prostaglandin F2alpha (R09506, EC 1.11.1.20). Catalysed by prostamide/prostaglandin F2alpha synthase: prxl2b (125256639).
FADH2 <=> FAD. FAD + NADPH + H+ <=> FADH2 + NADP+ (R09520, EC 1.5.1.30). Catalysed by biliverdin reductase / flavin reductase: blvrb.
Phosphatidylinositol-3,4,5-trisphosphate <=> 1-Phosphatidyl-1D-myo-inositol 3,4-bisphosphate. Phosphatidylinositol-3,4,5-trisphosphate + H2O <=> 1-Phosphatidyl-1D-myo-inositol 3,4-bisphosphate + Orthophosphate (R09827, EC 3.1.3.36, 3.1.3.86). Catalysed by inositol polyphosphate 5-phosphatase INPP5B/F: inpp5b, ocrl; phosphatidylinositol-3,4,5-trisphosphate 5-phosphatase 1: inpp5d (125273909); phosphatidylinositol-3,4,5-trisphosphate 5-phosphatase 2: inppl1a (125248110), inppl1b (125258696); inositol polyphosphate 5-phosphatase INPP5E: inpp5e; synaptojanin: synj1.
Leukotriene C4 <=> Leukotriene D4. Leukotriene C4 + H2O <=> Leukotriene D4 + L-Glutamate (R09875, EC 3.4.19.14). Catalysed by gamma-glutamyltranspeptidase / glutathione hydrolase / leukotriene-C4 hydrolase: ggt5b, ggt1b, 125271107, 125271570, 125271571, ggt5a, ggt1a.
2,3-Epoxymenaquinone <=> Menaquinol. 2,3-Epoxymenaquinone + Gla protein + H2O <=> Menaquinol + Gla protein precursor + CO2 + Oxygen (R09991, EC 4.1.1.90). Catalysed by vitamin K-dependent gamma-carboxylase: ggcx.
2,3-Epoxymenaquinone <=> Menaquinone. 2,3-Epoxymenaquinone + Dithiothreitol <=> Menaquinone + Oxidized dithiothreitol + H2O (R09992, EC 1.17.4.4). Catalysed by vitamin-K-epoxide reductase (warfarin-sensitive): vkorc1, vkorc1l1.
Linamarin <=> Acetone cyanohydrin. Linamarin + H2O <=> Acetone cyanohydrin + beta-D-Glucose (R10040, EC 3.2.1.21). Catalysed by beta-glucosidase: gba3.
N-Acetylaspartylglutamate <=> N-Acetyl-L-aspartate. ATP + N-Acetyl-L-aspartate + L-Glutamate <=> ADP + Orthophosphate + N-Acetylaspartylglutamate (R10678, EC 6.3.2.41). Catalysed by beta-citrylglutamate/N-acetylaspartylglutamate synthase: rimkla.
Very-long-chain (3R)-3-hydroxyacyl-CoA <=> Very-long-chain 3-oxoacyl-CoA. Very-long-chain (3R)-3-hydroxyacyl-CoA + NADP+ <=> Very-long-chain 3-oxoacyl-CoA + NADPH + H+ (R10826, EC 1.1.1.330). Catalysed by 17beta-estradiol 17-dehydrogenase / very-long-chain 3-oxoacyl-CoA reductase: hsd17b12a, hsd17b12b, hsd20b2.
Very-long-chain (3R)-3-hydroxyacyl-CoA <=> Very-long-chain trans-2,3-dehydroacyl-CoA. Very-long-chain (3R)-3-hydroxyacyl-CoA <=> Very-long-chain trans-2,3-dehydroacyl-CoA + H2O (R10827, EC 4.2.1.134). Catalysed by very-long-chain (3R)-3-hydroxyacyl-CoA dehydratase: hacd3 (125254196), hacd4 (125265475), hacd1 (125265862), hacd2 (125270202).
1-Phosphatidyl-1D-myo-inositol 3,5-bisphosphate <=> 1-Phosphatidyl-1D-myo-inositol 5-phosphate. 1-Phosphatidyl-1D-myo-inositol 3,5-bisphosphate + H2O <=> 1-Phosphatidyl-1D-myo-inositol 5-phosphate + Orthophosphate (R10928, EC 3.1.3.95). Catalysed by myotubularin: mtm1; myotubularin-related protein 1/2: mtmr1b (125252875), mtmr1a (125264585), mtmr2 (125266598); myotubularin-related protein 3/4: 125266223, mtmr4 (125266290), mtmr3 (125280672); myotubularin-related protein 6/7/8: mtmr6 (125258038), mtmr7a (125259463), mtmr8 (125266479), mtmr7b (125272540); myotubularin-related protein 14: mtmr14 (125278116).
1-Phosphatidyl-1D-myo-inositol 5-phosphate <=> 1-Phosphatidyl-D-myo-inositol 4,5-bisphosphate. ATP + 1-Phosphatidyl-1D-myo-inositol 5-phosphate <=> ADP + 1-Phosphatidyl-D-myo-inositol 4,5-bisphosphate (R05803, EC 2.7.1.149). Catalysed by 1-phosphatidylinositol-5-phosphate 4-kinase: pip4k2ab (125250728), pip4k2cb (125257187), pip4k2aa (125257582), pip4k2ca (125260033).
(S)-2-Aminobutanoate <=> 2-Oxobutanoate. (S)-2-Aminobutanoate + 2-Oxoglutarate <=> 2-Oxobutanoate + L-Glutamate (R10991, EC 2.6.1.42). Catalysed by branched-chain amino acid aminotransferase: bcat1, bcat2.
(S)-2-Aminobutanoate <=> 2-Oxobutanoate. L-Alanine + 2-Oxobutanoate <=> Pyruvate + (S)-2-Aminobutanoate (R10992, EC 2.6.1.44). Catalysed by alanine-glyoxylate transaminase / (R)-3-amino-2-methylpropionate-pyruvate transaminase: agxt2.
(S)-2-Aminobutanoate <=> gamma-L-Glutamyl-L-2-aminobutyrate. ATP + L-Glutamate + (S)-2-Aminobutanoate <=> ADP + Orthophosphate + gamma-L-Glutamyl-L-2-aminobutyrate (R10993, EC 6.3.2.2). Catalysed by glutamate---cysteine ligase catalytic subunit: gclc; glutamate---cysteine ligase regulatory subunit: gclm.
gamma-L-Glutamyl-L-2-aminobutyrate <=> Ophthalmate. ATP + gamma-L-Glutamyl-L-2-aminobutyrate + Glycine <=> ADP + Orthophosphate + Ophthalmate (R10994, EC 6.3.2.3). Catalysed by glutathione synthase: gss.
1-Phosphatidyl-1D-myo-inositol 3,5-bisphosphate <=> 1-Phosphatidyl-1D-myo-inositol 3-phosphate. 1-Phosphatidyl-1D-myo-inositol 3,5-bisphosphate + H2O <=> 1-Phosphatidyl-1D-myo-inositol 3-phosphate + Orthophosphate (R12124, EC 3.1.3.-). Catalysed by phosphatidylinositol 3,5-bisphosphate 5-phosphatase: fig4a (125278590).
Polyprenol <=> Dolichol. Dolichol + NADP+ <=> Polyprenol + NADPH + H+ (R12299, EC 1.3.1.94). Catalysed by 3-oxo-5-alpha-steroid 4-dehydrogenase 3 / polyprenol reductase: srd5a3.
Dolichol <=> Dolichyl phosphate. CTP + Dolichol <=> CDP + Dolichyl phosphate (R01018, EC 2.7.1.108). Catalysed by dolichol kinase: dolk (125252520).
Dolichol <=> Dolichal. Dolichol + NADP+ <=> Dolichal + NADPH + H+ (R13403, EC 1.1.1.441). Catalysed by polyprenol dehydrogenase [NAD(P)H]: dhrsx (125272251).
Dolichal <=> ditrans,polycis-Polyprenal. Dolichal + NADP+ <=> ditrans,polycis-Polyprenal + NADPH + H+ (R13444, EC 1.3.1.94). Catalysed by 3-oxo-5-alpha-steroid 4-dehydrogenase 3 / polyprenol reductase: srd5a3.
C22972 <=> C22966 + Hexadecanoic acid. C22972 + H2O <=> C22966 + Hexadecanoic acid (R12687, EC 3.-.-.-). Catalysed by GPI inositol-deacylase: pgap1.
C22966 <=> C22967. C22966 + H2O <=> C22967 + Unsaturated fatty acid (R13395, EC 3.1.1.-). Catalysed by post-GPI attachment to proteins factor 3: pgap3.
Daidzin <=> Daidzein. Daidzin + H2O <=> Daidzein + beta-D-Glucose (R13051, EC 3.2.1.21). Catalysed by beta-glucosidase: gba3.
5alpha-Pregnane-3,20-dione <=> 5alpha-Pregnan-17alpha-ol-3,20-dione. 5alpha-Pregnane-3,20-dione + [Reduced NADPH---hemoprotein reductase] + Oxygen <=> 5alpha-Pregnan-17alpha-ol-3,20-dione + [Oxidized NADPH---hemoprotein reductase] + H2O (R13212, EC 1.14.14.19). Catalysed by steroid 17alpha-monooxygenase / 17alpha-hydroxyprogesterone deacetylase: 125260617, cyp17a1, 125276972.
(GlcN)1 (Man)3 (EtN)2 (P)2 (protein)1 (Ino-P)1 <=> (GalNAc)1 (GlcN)1 (Man)3 (EtN)2 (P)2 (protein)1 (Ino-P)1. UDP-N-acetyl-D-galactosamine + G13046 <=> UDP + G13350 (R13390). Catalysed by post-GPI attachment to proteins factor 4: pgap4 (125256173).
(GalNAc)1 (GlcN)1 (Man)3 (EtN)2 (P)2 (protein)1 (Ino-P)1 <=> (Gal)1 (GalNAc)1 (GlcN)1 (Man)3 (EtN)2 (P)2 (protein)1 (Ino-P)1. UDP-D-galactose + G13350 <=> UDP + G13351 (R13391, EC 2.4.1.62). Catalysed by ganglioside galactosyltransferase: b3galt4.
Polyprenol <=> ditrans,polycis-Polyprenal. Polyprenol + NAD+ <=> ditrans,polycis-Polyprenal + NADH + H+ (R13402, EC 1.1.1.441). Catalysed by polyprenol dehydrogenase [NAD(P)H]: dhrsx.
21-Deoxycortisol <=> 11beta-Hydroxyandrost-4-ene-3,17-dione. 21-Deoxycortisol + [Reduced NADPH---hemoprotein reductase] + Oxygen <=> 11beta-Hydroxyandrost-4-ene-3,17-dione + Acetate + [Oxidized NADPH---hemoprotein reductase] + H2O (R13460, EC 1.14.14.32). Catalysed by steroid 17alpha-monooxygenase / 17alpha-hydroxyprogesterone deacetylase: 125260617, cyp17a1, 125276972.
Acyl-[acyl-carrier protein] + Malonyl-[acyl-carrier protein] <=> 3-Oxoacyl-[acyl-carrier protein] + CO2 + Acyl-carrier protein (R02768, EC 2.3.1.179). Catalysed by 3-oxoacyl-[acyl-carrier-protein] synthase II: oxsm.

[Other genes on the map]
125254801: cytochrome b-c1 complex subunit Rieske, mitochondrial-like [K00411; EC 7.1.1.8]
uqcrfs1 (125264883): cytochrome b-c1 complex subunit Rieske, mitochondrial [K00411; EC 7.1.1.8]
CYTB (5912300): cytochrome b [K00412]
cyc1 (125273572): cytochrome c1, heme protein, mitochondrial [K00413]
uqcrc1 (125265619): cytochrome b-c1 complex subunit 1, mitochondrial [K00414]
uqcrc2b (125254943): LOW QUALITY PROTEIN: cytochrome b-c1 complex subunit 2, mitochondrial [K00415]
125267618: LOW QUALITY PROTEIN: cytochrome b-c1 complex subunit 2, mitochondrial [K00415]
125251022: cytochrome b-c1 complex subunit 6, mitochondrial-like isoform X1 [K00416]
uqcrh (125274100): cytochrome b-c1 complex subunit 6, mitochondrial [K00416]
uqcrb (125275093): cytochrome b-c1 complex subunit 7 [K00417]
uqcrq (125258802): cytochrome b-c1 complex subunit 8 [K00418]
uqcr10 (125252625): cytochrome b-c1 complex subunit 9 [K00419]
uqcr11 (125250534): cytochrome b-c1 complex subunit 10 [K00420]
scd (125255325): acyl-CoA desaturase [K00507; EC 1.14.19.1]
scdb (125277012): stearoyl-CoA desaturase b [K00507; EC 1.14.19.1]
b3gat1a (125253806): galactosylgalactosylxylosylprotein 3-beta-glucuronosyltransferase 1 isoform X1 [K00735; EC 2.4.1.135]
b3gat1b (125262277): galactosylgalactosylxylosylprotein 3-beta-glucuronosyltransferase 1 [K00735; EC 2.4.1.135]
st6gal2a (125269992): beta-galactoside alpha-2,6-sialyltransferase 2 [K00779; EC 2.4.3.1]
st6gal2b (125274273): beta-galactoside alpha-2,6-sialyltransferase 2b [K00779; EC 2.4.3.1]
glcea (125246813): glucuronic acid epimerase a [K01793; EC 5.1.3.17]
glceb (125264777): D-glucuronyl C5-epimerase B [K01793; EC 5.1.3.17]
ATP8 (5912292): F-type H+-transporting ATPase subunit 8 [K02125]
ATP6 (5912294): F-type H+-transporting ATPase subunit a [K02126]
atp5pb (125279845): F-type H+-transporting ATPase subunit b [K02127]
atp5mc3a (125269823): F-type H+-transporting ATPase subunit c [K02128]
atp5mc1 (125273027): F-type H+-transporting ATPase subunit c [K02128]
atp5mc3b (125274377): F-type H+-transporting ATPase subunit c [K02128]
atp5mf (125269468): F-type H+-transporting ATPase subunit f [K02130]
atp5pf (125272982): F-type H+-transporting ATPase subunit 6 [K02131]
atp5f1a (125253430): F-type H+-transporting ATPase subunit alpha [K02132]
atp5f1b (125256344): ATP synthase subunit beta, mitochondrial [K02133; EC 7.1.2.2]
atp5f1d (125252326): F-type H+-transporting ATPase subunit delta [K02134]
atp5f1e (125273569): F-type H+-transporting ATPase subunit epsilon [K02135]
atp5f1c (125246271): F-type H+-transporting ATPase subunit gamma [K02136]
atp5po (125270400): F-type H+-transporting ATPase subunit O [K02137]
atp5pd (125263664): F-type H+-transporting ATPase subunit d [K02138]
atp5mg (125266777): F-type H+-transporting ATPase subunit g [K02140]
atp6v1h (125250042): V-type H+-transporting ATPase subunit H [K02144]
atp6v1ab (125257539): V-type proton ATPase catalytic subunit A [K02145; EC 7.1.2.2]
atp6v1aa (125266619): ATPase H+ transporting V1 subunit Aa [K02145; EC 7.1.2.2]
atp6v0d1 (125264824): V-type H+-transporting ATPase subunit d [K02146]
atp6v1b2b (125259070): V-type H+-transporting ATPase subunit B [K02147]
atp6v1b2a (125268792): V-type H+-transporting ATPase subunit B [K02147]
atp6v1c1a (125243643): V-type H+-transporting ATPase subunit C [K02148]
atp6v1c2 (125268258): V-type H+-transporting ATPase subunit C [K02148]
atp6v1c1b (125274875): V-type H+-transporting ATPase subunit C [K02148]
atp6v1d (125278534): V-type H+-transporting ATPase subunit D [K02149]
atp6v1e1b (125244659): V-type H+-transporting ATPase subunit E [K02150]
atp6v1e1a (125247075): V-type H+-transporting ATPase subunit E [K02150]
atp6v1f (125245767): V-type H+-transporting ATPase subunit F [K02151]
atp6v1g1 (125267925): V-type H+-transporting ATPase subunit G [K02152]
atp6v0e2 (125254415): V-type H+-transporting ATPase subunit e [K02153]
atp6v0e1 (125258876): V-type H+-transporting ATPase subunit e [K02153]
atp6v0a2a (125256421): V-type H+-transporting ATPase subunit a [K02154]
atp6v0a1b (125258092): V-type H+-transporting ATPase subunit a [K02154]
si:ch73-173p19.2 (125258396): V-type H+-transporting ATPase subunit a [K02154]
tcirg1b (125258895): V-type H+-transporting ATPase subunit a [K02154]
atp6v0a2b (125266640): V-type H+-transporting ATPase subunit a [K02154]
tcirg1a (125272180): V-type H+-transporting ATPase subunit a [K02154]
atp6v0a1a (125279496): V-type H+-transporting ATPase subunit a [K02154]
atp6v0cb (125257470): V-type H+-transporting ATPase 16kDa proteolipid subunit [K02155]
atp6v0ca (125279327): V-type H+-transporting ATPase 16kDa proteolipid subunit [K02155]
COX1 (5912298): cytochrome c oxidase subunit I [K02256; EC 7.1.1.9]
cox11 (125255053): cytochrome c oxidase assembly protein subunit 11 [K02258]
125270534: cytochrome c oxidase assembly protein subunit 17 [K02260]
COX2 (5912295): cytochrome c oxidase subunit II [K02261]
COX3 (5912301): cytochrome c oxidase subunit III [K02262]
125258129: cytochrome c oxidase subunit 4 isoform 1, mitochondrial [K02263]
125260780: cytochrome c oxidase subunit 4 isoform 2, mitochondrial [K02263]
cox4i1 (125261102): cytochrome c oxidase subunit 4 isoform 1, mitochondrial [K02263]
125247779: cytochrome c oxidase subunit 5A, mitochondrial [K02264]
125254308: cytochrome c oxidase subunit 5A, mitochondrial [K02264]
125262347: cytochrome c oxidase subunit 5B, mitochondrial [K02265]
125276491: cytochrome c oxidase subunit 5B, mitochondrial [K02265]
125280451: cytochrome c oxidase subunit 5B, mitochondrial [K02265]
125276676: cytochrome c oxidase subunit 6A, mitochondrial [K02266]
125280067: cytochrome c oxidase subunit 6A, mitochondrial [K02266]
125243074: cytochrome c oxidase subunit 6B1 [K02267]
125257492: cytochrome c oxidase subunit 6B1 [K02267]
cox7a1 (125249323): cytochrome c oxidase subunit 7A2, mitochondrial [K02270]
cox7a2l (125255702): cytochrome c oxidase subunit 7A-related protein, mitochondrial [K02270]
125268375: cytochrome c oxidase subunit 7A2, mitochondrial [K02270]
125271052: cytochrome c oxidase subunit 7A-related protein, mitochondrial-like [K02270]
125278706: cytochrome c oxidase subunit 7A2, mitochondrial isoform X1 [K02270]
125253410: cytochrome c oxidase subunit 7B, mitochondrial [K02271]
125267467: cytochrome c oxidase subunit 7C, mitochondrial [K02272]
125246911: cytochrome c oxidase subunit 8B, mitochondrial [K02273]
125252677: cytochrome c oxidase subunit 8B, mitochondrial [K02273]
125278743: cytochrome c oxidase subunit 8A, mitochondrial-like [K02273]
125278753: cytochrome c oxidase subunit 8A, mitochondrial-like [K02273]
fuom (125276893): fucose mutarotase [K02431; EC 5.1.3.29]
gnpda1 (125258953): glucosamine-6-phosphate isomerase 1 [K02564; EC 3.5.99.6]
gnpda2 (125266878): glucosamine-6-phosphate isomerase 2 [K02564; EC 3.5.99.6]
ndst1b (125252780): bifunctional heparan sulfate N-deacetylase/N-sulfotransferase 1b [K02576; EC 3.5.1.-, 2.8.2.8]
ndst1a (125275633): bifunctional heparan sulfate N-deacetylase/N-sulfotransferase 1 [K02576; EC 3.5.1.-, 2.8.2.8]
ndst2b (125255301): bifunctional heparan sulfate N-deacetylase/N-sulfotransferase 2 [K02577; EC 3.5.1.-, 2.8.2.8]
ndst2a (125276813): bifunctional heparan sulfate N-deacetylase/N-sulfotransferase 2 [K02577; EC 3.5.1.-, 2.8.2.8]
ndst3 (125272606): bifunctional heparan sulfate N-deacetylase/N-sulfotransferase 4 [K02579; EC 3.5.1.-, 2.8.2.8]
slc33a1 (125254324): MFS transporter, PAT family, solute carrier family 33 (acetyl-CoA transportor), member 1 [K03372; EC 2.3.1.-]
atp6v0b (125250444): V-type H+-transporting ATPase 21kDa proteolipid subunit [K03661]
atp6ap1b (125259617): V-type H+-transporting ATPase S1 subunit [K03662]
atp6ap1a (125260143): V-type H+-transporting ATPase S1 subunit [K03662]
ndufs4 (125267010): NADH dehydrogenase (ubiquinone) Fe-S protein 4 [K03937]
ndufs5 (125274923): NADH dehydrogenase (ubiquinone) Fe-S protein 5 [K03938]
ndufs6 (125274777): NADH dehydrogenase (ubiquinone) Fe-S protein 6 [K03939]
ndufv3 (125269613): NADH dehydrogenase (ubiquinone) flavoprotein 3 [K03944]
ndufa1 (125258894): NADH dehydrogenase (ubiquinone) 1 alpha subcomplex subunit 1 [K03945]
ndufa2 (125252410): NADH dehydrogenase (ubiquinone) 1 alpha subcomplex subunit 2 [K03946]
ndufa3 (125243908): NADH dehydrogenase (ubiquinone) 1 alpha subcomplex subunit 3 [K03947]
coxfa4b (125255718): NADH dehydrogenase (ubiquinone) 1 alpha subcomplex subunit 4 [K03948]
ndufa4l2a (125269770): NADH dehydrogenase (ubiquinone) 1 alpha subcomplex subunit 4 [K03948]
125273235: NADH dehydrogenase (ubiquinone) 1 alpha subcomplex subunit 4 [K03948]
coxfa4a (125278597): NADH dehydrogenase (ubiquinone) 1 alpha subcomplex subunit 4 [K03948]
ndufa5 (125244561): NADH dehydrogenase (ubiquinone) 1 alpha subcomplex subunit 5 [K03949]
ndufa6 (125248176): NADH dehydrogenase (ubiquinone) 1 alpha subcomplex subunit 6 [K03950]
ndufa7 (125280632): NADH dehydrogenase (ubiquinone) 1 alpha subcomplex subunit 7 [K03951]
ndufa8 (125257569): NADH dehydrogenase (ubiquinone) 1 alpha subcomplex subunit 8 [K03952]
ndufa9a (125246889): NADH dehydrogenase (ubiquinone) 1 alpha subcomplex subunit 9 [K03953]
ndufa10 (125270447): NADH dehydrogenase (ubiquinone) 1 alpha subcomplex subunit 10 [K03954]
ndufab1b (125271308): NADH dehydrogenase (ubiquinone) 1 alpha/beta subcomplex 1, acyl-carrier protein [K03955]
ndufab1a (125272722): NADH dehydrogenase (ubiquinone) 1 alpha/beta subcomplex 1, acyl-carrier protein [K03955]
ndufa11 (125256997): NADH dehydrogenase (ubiquinone) 1 alpha subcomplex subunit 11 [K03956]
125278716: NADH dehydrogenase (ubiquinone) 1 beta subcomplex subunit 1 [K03957]
ndufb2 (125244824): NADH dehydrogenase (ubiquinone) 1 beta subcomplex subunit 2 [K03958]
ndufb3 (125269849): NADH dehydrogenase (ubiquinone) 1 beta subcomplex subunit 3 [K03959]
ndufb4 (125257508): NADH dehydrogenase (ubiquinone) 1 beta subcomplex subunit 4 [K03960]
ndufb5 (125273937): NADH dehydrogenase (ubiquinone) 1 beta subcomplex subunit 5 [K03961]
ndufb6 (125272440): NADH dehydrogenase (ubiquinone) 1 beta subcomplex subunit 6 [K03962]
ndufb7 (125278154): NADH dehydrogenase (ubiquinone) 1 beta subcomplex subunit 7 [K03963]
ndufb8 (125255071): NADH dehydrogenase (ubiquinone) 1 beta subcomplex subunit 8 [K03964]
ndufb9 (125243780): NADH dehydrogenase (ubiquinone) 1 beta subcomplex subunit 9 [K03965]
ndufb10 (125263992): NADH dehydrogenase (ubiquinone) 1 beta subcomplex subunit 10 [K03966]
ndufc1 (125258805): NADH dehydrogenase (ubiquinone) 1 subunit C1 [K03967]
ndufc2 (125249615): NADH dehydrogenase (ubiquinone) 1 subunit C2 [K03968]
gpaa1 (125251053): GPI-anchor transamidase subunit GAA1 [K05289]
pigk (125250864): GPI-anchor transamidase subunit K [K05290]
pigs (125253393): GPI-anchor transamidase subunit S [K05291]
pigt (125259961): GPI-anchor transamidase subunit T [K05292]
pigu (125273578): GPI-anchor transamidase subunit U [K05293]
125274371: cytochrome c [K08738]
125275401: cytochrome c iso-1/iso-2-like [K08738]
b4galnt3b (125253862): beta-1,4-N-acetylgalactosaminyltransferase 3 [K09656; EC 2.4.1.244]
b4galnt4a (125247077): N-acetyl-beta-glucosaminyl-glycoprotein 4-beta-N-acetylgalactosaminyltransferase 1 [K09657; EC 2.4.1.244]
b4galnt4b (125265129): N-acetyl-beta-glucosaminyl-glycoprotein 4-beta-N-acetylgalactosaminyltransferase 1 isoform X1 [K09657; EC 2.4.1.244]
si:ch211-269c21.2 (125247800): carbohydrate 4-sulfotransferase 8 [K09672; EC 2.8.2.-]
chst8 (125254684): carbohydrate 4-sulfotransferase 8 [K09672; EC 2.8.2.-]
chst10 (125253849): carbohydrate 3-sulfotransferase 10 [K09674; EC 2.8.2.-]
b3gat2 (125276964): galactosylgalactosylxylosylprotein 3-beta-glucuronosyltransferase 2 isoform X1 [K10157; EC 2.4.1.135]
ndufb11 (125280714): NADH dehydrogenase (ubiquinone) 1 beta subcomplex subunit 11 [K11351]
ndufa12 (125246149): NADH dehydrogenase (ubiquinone) 1 alpha subcomplex subunit 12 [K11352]
ndufa13 (125251276): NADH dehydrogenase (ubiquinone) 1 alpha subcomplex subunit 13 [K11353]
pdhx (125247253): dihydrolipoamide dehydrogenase-binding protein of pyruvate dehydrogenase complex [K13997]
pfkfb1 (125259615): 6-phosphofructo-2-kinase/fructose-2, 6-bisphosphatase 1 isoform X1 [K19028; EC 2.7.1.105, 3.1.3.46]
si:dkey-96f10.1 (125279596): 6-phosphofructo-2-kinase/fructose-2, 6-bisphosphatase isoform X1 [K19028; EC 2.7.1.105, 3.1.3.46]
pfkfb2b (125256640): 6-phosphofructo-2-kinase/fructose-2, 6-bisphosphatase 2 isoform X1 [K19029; EC 2.7.1.105, 3.1.3.46]
pfkfb2a (125259917): 6-phosphofructo-2-kinase/fructose-2, 6-bisphosphatase 2a isoform X1 [K19029; EC 2.7.1.105, 3.1.3.46]
pfkfb4a (125256425): 6-phosphofructo-2-kinase/fructose-2, 6-bisphosphatase 4a isoform X1 [K19030; EC 2.7.1.105, 3.1.3.46]
pfkfb4b (125273736): LOW QUALITY PROTEIN: 6-phosphofructo-2-kinase/fructose-2,6-bisphosphatase 4b [K19030; EC 2.7.1.105, 3.1.3.46]

Name of this pathway: Metabolic pathways - Megalobrama amblycephala (Wuchang bream)
KEGG pathway mamb01100

[Modules complete in this genome]
Steroid hormone biosynthesis, cholesterol => pregnenolone => progesterone (M00107)
C21-Steroid hormone biosynthesis, progesterone => cortisol/cortisone (M00109)
C19/C18-Steroid hormone biosynthesis, pregnenolone => androstenedione => estrone (M00110)
Serine biosynthesis, glycerate-3P => serine (M00020)
GABA (gamma-Aminobutyrate) shunt (M00027)
Thyroid hormone biosynthesis, tyrosine => triiodothyronine/thyroxine (M00043)
C10-C20 isoprenoid biosynthesis, non-plant eukaryotes (M00367)
Urea cycle (M00029)
Methionine degradation (M00035)
Ubiquinone biosynthesis, eukaryotes, 4-hydroxybenzoate + polyprenyl-PP => ubiquinone (M00128)
Pyrimidine degradation, uracil => beta-alanine, thymine => 3-aminoisobutanoate (M00046)
De novo purine biosynthesis, PRPP + glutamine => IMP (M00048)
Adenine ribonucleotide biosynthesis, IMP => ADP,ATP (M00049)
Guanine ribonucleotide biosynthesis, IMP => GDP,GTP (M00050)
Pyrimidine ribonucleotide biosynthesis, UMP => UDP/UTP,CDP/CTP (M00052)
Inositol phosphate metabolism, PI=> PIP2 => Ins(1,4,5)P3 => Ins(1,3,4,5)P4 (M00130)
Inositol phosphate metabolism, Ins(1,3,4,5)P4 => Ins(1,3,4)P3 => myo-inositol (M00131)
Inositol phosphate metabolism, Ins(1,3,4)P3 => phytate (M00132)
Polyamine biosynthesis, arginine => ornithine => putrescine (M00134)
Lysine degradation, lysine => saccharopine => acetoacetyl-CoA (M00032)
Deoxyribonucleotide biosynthesis, ADP/GDP/CDP/UDP => dATP/dGTP/dCTP/dUTP (M00053)
Methionine salvage pathway (M00034)
Leucine degradation, leucine => acetoacetate + acetyl-CoA (M00036)
beta-Oxidation, acyl-CoA synthesis (M00086)
GABA biosynthesis, eukaryotes, putrescine => GABA (M00135)
Lactosylceramide biosynthesis (M00066)
C1-unit interconversion, eukaryotes (M00141)
NADH:ubiquinone oxidoreductase, mitochondria (M00142)
N-glycan precursor biosynthesis (M00055)
Glycosaminoglycan biosynthesis, linkage tetrasaccharide (M00057)
Glycosaminoglycan biosynthesis, chondroitin sulfate backbone (M00058)
Glycosaminoglycan biosynthesis, heparan sulfate backbone (M00059)
Cysteine biosynthesis, homocysteine + serine => cysteine (M00338)
Melatonin biosynthesis, animals, tryptophan => serotonin => melatonin (M00037)
Tryptophan metabolism, tryptophan => kynurenine => 2-aminomuconate (M00038)
Catecholamine biosynthesis, tyrosine => dopamine => noradrenaline => adrenaline (M00042)
Tyrosine degradation, tyrosine => homogentisate (M00044)
Histidine degradation, histidine => N-formiminoglutamate => glutamate (M00045)
Creatine pathway (M00047)
NADH dehydrogenase (ubiquinone) Fe-S protein/flavoprotein complex, mitochondria (M00143)
NADH dehydrogenase (ubiquinone) 1 alpha subcomplex (M00146)
NADH dehydrogenase (ubiquinone) 1 beta subcomplex (M00147)
Succinate dehydrogenase (ubiquinone) (M00148)
Citrate cycle, first carbon oxidation, oxaloacetate => 2-oxoglutarate (M00010)
Citrate cycle, second carbon oxidation, 2-oxoglutarate => oxaloacetate (M00011)
Glycolysis, core module involving three-carbon compounds (M00002)
Gluconeogenesis, oxaloacetate => fructose-6P (M00003)
Pentose phosphate pathway (Pentose phosphate cycle) (M00004)
PRPP biosynthesis, ribose-5P => PRPP (M00005)
Pentose phosphate pathway, oxidative phase, glucose-6P => ribulose-5P (M00006)
Glycolysis (Embden-Meyerhof pathway), glucose => pyruvate (M00001)
Glutathione biosynthesis, glutamate => glutathione (M00118)
Fatty acid elongation in endoplasmic reticulum (M00415)
Pentose phosphate pathway, non-oxidative phase, fructose-6P => ribose-5P (M00007)
Citrate cycle (TCA cycle, Krebs cycle) (M00009)
Cholecalciferol biosynthesis (M00103)
Glucuronate pathway (uronate pathway) (M00014)
Proline biosynthesis, glutamate => proline (M00015)
Coenzyme A biosynthesis, pantothenate => CoA (M00120)
C5 isoprenoid biosynthesis, mevalonate pathway (M00095)
Acylglycerol degradation (M00098)
Sphingosine biosynthesis (M00099)
Sphingosine degradation (M00100)
Cholesterol biosynthesis, FPP => cholesterol (M00101)
Propanoyl-CoA metabolism, propanoyl-CoA => succinyl-CoA (M00741)
Purine degradation, xanthine => urea (M00546)
Cytochrome bc1 complex respiratory unit (M00151)
Cytochrome bc1 complex (M00152)
UDP-Glc biosynthesis, Glc => UDP-Glc (M00549)
Betaine biosynthesis, choline => betaine (M00555)
Glycine cleavage system (M00621)
Galactose degradation, Leloir pathway, galactose => alpha-D-glucose-1P (M00632)
UDP-Gal biosynthesis, Gal => UDP-Gal (M00554)
Sulfoglycolipids biosynthesis, ceramide/1-alkyl-2-acylglycerol => sulfatide/seminolipid (M00067)
Glycosphingolipid biosynthesis, ganglio series, LacCer => GT3 (M00069)
Glycosphingolipid biosynthesis, lacto-series, LacCer => Lc4Cer (M00070)
Glycosphingolipid biosynthesis, neolacto-series, LacCer => nLc4Cer (M00071)
N-glycosylation by oligosaccharyltransferase (M00072)
N-glycan precursor trimming (M00073)
N-glycan biosynthesis, complex type (M00075)
Dermatan sulfate degradation (M00076)
Chondroitin sulfate degradation (M00077)
V-type ATPase, eukaryotes (M00160)
Heparan sulfate degradation (M00078)
Keratan sulfate degradation (M00079)
Fatty acid biosynthesis, initiation (M00082)
Fatty acid biosynthesis, elongation (M00083)
Pyruvate oxidation, pyruvate => acetyl-CoA (M00307)
Fatty acid elongation in mitochondria (M00085)
beta-Oxidation (M00087)
Triacylglycerol biosynthesis (M00089)
Phosphatidylcholine (PC) biosynthesis, choline => PC (M00090)
Phosphatidylcholine (PC) biosynthesis, PE => PC (M00091)
Phosphatidylethanolamine (PE) biosynthesis, ethanolamine => PE (M00092)
Ceramide biosynthesis (M00094)
beta-Oxidation, peroxisome, VLCFA (M00861)
Fatty acid biosynthesis in mitochondria, animals (M00873)
Heme biosynthesis, animals and fungi, glycine => heme (M00868)
Tetrahydrobiopterin biosynthesis, GTP => BH4 (M00842)
Arginine biosynthesis, ornithine => arginine (M00844)
Glycogen degradation, glycogen => glucose-6P (M00855)
Glycogen biosynthesis, glucose-1P => glycogen/starch (M00854)
Lipoic acid biosynthesis, eukaryotes, octanoyl-ACP => dihydrolipoyl-H (M00882)
Lipoic acid biosynthesis, animals and bacteria, octanoyl-ACP => dihydrolipoyl-H => dihydrolipoyl-E2 (M00883)
Molybdenum cofactor biosynthesis, GTP => molybdenum cofactor (M00880)
UDP-GlcNAc biosynthesis, eukaryotes, Fru-6P => UDP-GlcNAc (M00892)
O-glycan biosynthesis, mannose type (core M3) (M00872)
Pyrimidine deoxyribonucleotide biosynthesis, UDP => dTTP (M00938)
Proline degradation, proline => glutamate (M00970)
Proline metabolism (M00972)
Guanine ribonucleotide degradation, GMP => Urate (M00959)
CMP-Neu5Ac/Neu5Gc biosynthesis, animals, UDP-GlcNAc => CMP-Neu5Ac => CMP-Neu5Gc (M00955)
Betaine metabolism, animals, betaine => glycine (M00974)
Adenine ribonucleotide degradation, AMP => Urate (M00958)
GDP-L-Fuc biosynthesis, GDP-Man => GDP-L-Fuc (M01016)
GPI-anchor remodeling (M00983)
UDP-GlcNAc biosynthesis, GlcNAc => UDP-GlcNAc (M01003)
GDP-Man biosynthesis, Man => GDP-Man (M01015)
GDP-Man biosynthesis, Fru-6P => GDP-Man (M01000)
C19-Steroid hormone biosynthesis, pregnenolone => testosterone => dihydrotestosterone (M00976)

[Related pathways]
Glycolysis / Gluconeogenesis; Citrate cycle (TCA cycle); Pentose phosphate pathway; Pentose and glucuronate interconversions; Fructose and mannose metabolism; Galactose metabolism; Ascorbate and aldarate metabolism; Fatty acid biosynthesis; Fatty acid elongation; Fatty acid degradation; Steroid biosynthesis; Primary bile acid biosynthesis; Ubiquinone and other terpenoid-quinone biosynthesis; Steroid hormone biosynthesis; Oxidative phosphorylation; Arginine biosynthesis; Purine metabolism; Caffeine metabolism; Pyrimidine metabolism; Alanine, aspartate and glutamate metabolism; Glycine, serine and threonine metabolism; Cysteine and methionine metabolism; Valine, leucine and isoleucine degradation; Valine, leucine and isoleucine biosynthesis; Lysine degradation; Arginine and proline metabolism; Histidine metabolism; Tyrosine metabolism; Phenylalanine metabolism; Tryptophan metabolism; Phenylalanine, tyrosine and tryptophan biosynthesis; beta-Alanine metabolism; Taurine and hypotaurine metabolism; Phosphonate and phosphinate metabolism; Selenocompound metabolism; D-Amino acid metabolism; Glutathione metabolism; Starch and sucrose metabolism; N-Glycan biosynthesis; Other glycan degradation; Mucin type O-glycan biosynthesis; Various types of N-glycan biosynthesis; Other types of O-glycan biosynthesis; Mannose type O-glycan biosynthesis; Amino sugar and nucleotide sugar metabolism; Neomycin, kanamycin and gentamicin biosynthesis; Glycosaminoglycan degradation; Glycosaminoglycan biosynthesis - chondroitin sulfate / dermatan sulfate; Glycosaminoglycan biosynthesis - keratan sulfate; Glycosaminoglycan biosynthesis - heparan sulfate / heparin; Glycerolipid metabolism; Inositol phosphate metabolism; Glycosylphosphatidylinositol (GPI)-anchor biosynthesis; Glycerophospholipid metabolism; Ether lipid metabolism; Arachidonic acid metabolism; Linoleic acid metabolism; alpha-Linolenic acid metabolism; Sphingolipid metabolism; Glycosphingolipid biosynthesis - lacto and neolacto series; Glycosphingolipid biosynthesis - globo and isoglobo series; Glycosphingolipid biosynthesis - ganglio series; Pyruvate metabolism; Glyoxylate and dicarboxylate metabolism; Propanoate metabolism; Butanoate metabolism; One carbon pool by folate; Thiamine metabolism; Riboflavin metabolism; Vitamin B6 metabolism; Nicotinate and nicotinamide metabolism; Pantothenate and CoA biosynthesis; Biotin metabolism; Lipoic acid metabolism; Folate biosynthesis; Retinol metabolism; Porphyrin metabolism; Terpenoid backbone biosynthesis; Nitrogen metabolism; Sulfur metabolism; Metabolism of xenobiotics by cytochrome P450; Drug metabolism - cytochrome P450; Drug metabolism - other enzymes; Biosynthesis of unsaturated fatty acids
